# Phospholipid Biosynthesis CL(18:1(9Z)/16:1(9Z)/18:1(9Z)/18:1(9Z)) (SMP0121947, PW123255)

Organism: Pseudomonas aeruginosa
Category: Metabolite Pathway / Metabolic
Propagated by homology from SMP0001637

## Description
Phospholipids are membrane components in P. aeruginosa. All phospholipids contain sn-glycerol-3-phosphate esterified with fatty acids at the sn-1 and sn-2 positions. The reaction starts from a glycerone phosphate (dihydroxyacetone phosphate) produced in glycolysis. The glycerone phosphate is transformed into an sn-glycerol 3-phosphate (glycerol 3 phosphate) by NADPH-driven glycerol-3-phosphate dehydrogenase. sn-Glycerol 3-phosphate is transformed to a 1-acyl-sn-glycerol 3-phosphate (lysophosphatidic acid). This can be achieved by an sn-glycerol-3-phosphate acyltransferase that interacts either with a long-chain acyl-CoA or with an acyl-[acp]. The 1-acyl-sn-glycerol 3-phosphate is transformed into a 1,2-diacyl-sn-glycerol 3-phosphate (phosphatidic acid) through a 1-acylglycerol-3-phosphate O-acyltransferase. This compound is then converted into a CPD-diacylglycerol through a CTP phosphatidate cytididyltransferase. CPD-diacylglycerol can be transformed either into an L-1-phosphatidylserine or an L-1-phosphatidylglycerol-phosphate through a phosphatidylserine synthase or a phosphatidylglycerophosphate synthase, respectively. The L-1-phosphatidylserine transforms into L-1-phosphatidylethanolamine through a phosphatidylserine decarboxylase. On the other hand, L-1-phosphatidylglycerol-phosphate gets transformed into an L-1-phosphatidyl-glycerol through a phosphatidylglycerophosphatase. These 2 products combine to produce a cardiolipin and an ethanolamine. The L-1 phosphatidyl-glycerol can also interact with cardiolipin synthase resulting in a glycerol and a cardiolipin.

## Steps
1. Dihydroxyacetone phosphate + Hydrogen Ion + NADPH => NADP + Glycerol 3-phosphate; enzyme: glycerol-3-phosphate dehydrogenase (aerobic); EC 1.1.1.94
2. CDP-DG(18:1(9Z)/18:1(9Z)) + Glycerol 3-phosphate => Cytidine monophosphate + Hydrogen Ion + PGP(18:1(9Z)/18:1(9Z)); EC 2.7.8.5
3. Water + PGP(18:1(9Z)/18:1(9Z)) => PG(18:1(9Z)/18:1(9Z)) + Phosphate; enzyme: phosphatidylglycerophosphatase
4. PG(18:1(9Z)/18:1(9Z)) + PG(18:1(9Z)/16:1(9Z)) => Glycerol + CL(18:1(9Z)/16:1(9Z)/18:1(9Z)/18:1(9Z)); enzyme: cardiolipin synthase (clsA); EC 2.7.8.-
5. acyl-[acp] + Glycerol 3-phosphate => a holo-[acyl-carrier protein] + LPA(18:1(9Z)/0:0); enzyme: Glycerol-3-phosphate acyltransferase (plsB); EC 2.3.1.15
6. LPA(18:1(9Z)/0:0) + acyl-[acp] => a holo-[acyl-carrier protein] + PA(18:1(9Z)/16:1(9Z)); EC 2.3.1.51
7. PA(18:1(9Z)/16:1(9Z)) + Cytidine triphosphate + Hydrogen Ion => CDP-DG(18:1(9Z)/16:1(9Z)) + Pyrophosphate
8. L-Serine + CDP-DG(18:1(9Z)/16:1(9Z)) => Cytidine monophosphate + Hydrogen Ion + PS(18:1(9Z)/16:1(9Z))
9. Hydrogen Ion + PS(18:1(9Z)/16:1(9Z)) => PE(18:1(9Z)/16:1(9Z)) + Carbon dioxide; enzyme: Phosphatidylserine decarboxylase proenzyme (psd)
10. PE(18:1(9Z)/16:1(9Z)) + PG(18:1(9Z)/18:1(9Z)) => Ethanolamine + CL(18:1(9Z)/16:1(9Z)/18:1(9Z)/18:1(9Z))
11. LPA(18:1(9Z)/0:0) + Palmitoleyl-CoA => Coenzyme A + PA(18:1(9Z)/16:1(9Z))
12. Oleoyl-CoA + Glycerol 3-phosphate => Coenzyme A + LPA(18:1(9Z)/0:0); enzyme: Glycerol-3-phosphate acyltransferase (plsB)

## Linked pathways
Glycolysis and Pyruvate Dehydrogenase (SMP0000807) via Dihydroxyacetone phosphate

## Proteins
Cardiolipin synthase A (clsA, B7V5T6); acyl-[acp]; Phosphatidylserine decarboxylase proenzyme (psd, A6VD70); Glycerol-3-phosphate acyltransferase (plsB, B7V2U0)

## Metabolites
CDP-DG(18:1(9Z)/16:1(9Z)); CDP-DG(18:1(9Z)/18:1(9Z)); CL(18:1(9Z)/16:1(9Z)/18:1(9Z)/18:1(9Z)); Carbon dioxide; Coenzyme A; Cytidine monophosphate; Cytidine triphosphate; Dihydroxyacetone phosphate; Ethanolamine; Glycerol; Glycerol 3-phosphate; Hydrogen Ion; L-Serine; LPA(18:1(9Z)/0:0); NADP; NADPH; Oleoyl-CoA; PA(18:1(9Z)/16:1(9Z)); PE(18:1(9Z)/16:1(9Z)); PG(18:1(9Z)/16:1(9Z)); PG(18:1(9Z)/18:1(9Z)); PGP(18:1(9Z)/18:1(9Z)); PS(18:1(9Z)/16:1(9Z)); Palmitoleyl-CoA; Phosphate; Pyrophosphate; Water; a holo-[acyl-carrier protein]

## References
PMID 17038190, PMID 28767643, PMID 8654980, PMID 10984043, PMID 19047519